Exchange and demand reactions in Prevotella oralis ATCC 33269
Subsystem of EMBL GEMs Prevotella oralis ATCC 33269, a genome-scale metabolic model of Prevotella oralis ATCC 33269. It holds 136 reactions.

Boundary reactions, extracellular space, both ways: (S)-Propane-1,2-diol; D-Glucose; H2O; 2',3'-Cyclic AMP; 2',3'-Cyclic CMP; 2',3'-Cyclic GMP; 2',3'-Cyclic UMP; Meso-2,6-Diaminoheptanedioate; H+; L-Leucine; 3-Methylbutanoic acid; L-alanine-D-glutamate-meso-2,6-diaminoheptanedioate; Chloride; 6-Phospho-D-gluconate; L-Arabinose; L Arabinitol; Acetaldehyde; N-Acetyl-D-glucosamine; Acetate; N-Acetylmuramate; Phosphate; Adenosine; Inosine; Ammonium; Adenine; L-Malate; D-Alanyl-D-alanine; L-Glutamine; Allantoin; Cys-Gly; Maltose; Maltotriose; Starch n=1200 repeat units (300 repeat units amylose, 900 repeat units amylopectin, corresponds to potatoe starch); Amylose (n=300 repeat units, alpha-1,4-glc); N-Acetyl-D-glucosamine(anhydrous)N-Acetylmuramic acid; Fe3+; L-Aspartate; Potassium; Methanol; Butyrate (n-C4:0); Calcium; Cellulose (n=6 repeating units); Citrate; Magnesium; Mn2+; Co2+; Zinc; Succinate; Formate; CO2; Coenzyme A; Cu2+; O2; Cytidine; Deoxyadenosine; Deoxyinosine; Decanoate (n-C10:0); Deoxycytidine; Dodecanoate (n-C12:0); Deoxyguanosine; Deoxyribose; Deoxyuridine; Phosphoethanolamine KDO(2)-lipid (A); D-Galacturonate; Ethanolamine; Ethanol; H2; Fe2+; Enterochelin; Fe-enterobactin; L-Fucose; Fumarate; D-Glucose 1-phosphate; Sn-Glycero-3-phosphoethanolamine; Alpha-D-Galactose 1-phosphate; D-Galactose; Galactitol; D-Glucosamine 6-phosphate; Reduced glutathione; D-Glucuronate; Beta-1,3/1,4-glucan (Barley, n=6, Glc beta1->3,4 Glc); Beta-1,3/1,4-glucan (Barley, n=4, Glc beta1->3,4 Glc); D-Glyceraldehyde; Glycolate; Glycogen (n=1500 repeat units) (glc alpha 1,4/6 glc); Glycerol; Guanosine; Oxidized glutathione; Hydrogen peroxide; Guanine; Hydrogen sulfide; 4-Hydroxyphenylacetate; Hypoxanthine; L-Isoleucine; KDO(2)-lipid IV(A); Lactose; L-alanine-D-glutamate; Laminaribiose; Maltoheptaose; Mannotetraose; Undecaprenyl diphosphate; Nitrous oxide; Nitrite; Nitrate; Nitric oxide; Uridine; Undecaprenyl diphosphate galactose-rhamnose-mannose-abequose-acetyl; Octanoate (n-C8:0); Phenylacetic acid; Phthiocerol dimycocerosate A (Mtb); (R)-Pantothenate; Propionate (n-C3:0); L-Prolinylglycine; Pullulan (n=1200 repeat units, alpha-1,4 and alph-1,6 bounds); Pyruvate; Sulfate; L-Valine; Raffinose; Spermidine; Urea; L-Rhamnose; Salmochelin-S4-Fe-III; Salmochelin-S4; Sulfoacetate; D-tartrate; Thiamin; Thymidine; Toluene; Undecaprenyl phosphate; Uracil; Xanthosine; Xylan (4 backbone units, 1 glcur side chain); Xylotriose; D-Xylose; Xylobiose.
Boundary reactions, cytosol, leaves the system: 4-hydroxy-5-methyl-3(2H)-furanone.